Thiamine metabolism in Bartonella bacilliformis
Subsystem of 774.13 (emmamglass/Bacterial_Pathogens_GENRE_Database), a genome-scale metabolic model of Bartonella bacilliformis. It holds 10 reactions and 10 genes.
The model file names no subsystems; reactions are grouped by the subsystem or pathway that their identifiers have in BiGG, VMH, KEGG or MetaCyc, so a group may be only a fragment of its pathway.
Gene identifiers with a prefix, such as bbk:BARBAKC583_0446, appear to be sequence matches in KEGG and can belong to other species.

- Toxopyrimidine -> AIR in the cytosol. rxn02485, encoded by bbk:BARBAKC583_0446.
- ATP + Toxopyrimidine <-> ADP + H+ + 4-Amino-5-phosphomethyl-2-methylpyrimidine in the cytosol. Hydroxymethylpyrimidine Kinase (Phosphorylating) (EC 2.7.1.49), encoded by bbk:BARBAKC583_0441.
- 4-Amino-5-phosphomethyl-2-methylpyrimidine + ATP <-> ADP + 4-Amino-2-methyl-5-diphosphomethylpyrimidine in the cytosol. Hydroxymethylpyrimidine Phosphokinase (EC 2.7.4.7), encoded by bbk:BARBAKC583_0441.
- 4-Methyl-5--2-phosphoethyl-thiazole + 4-Amino-2-methyl-5-diphosphomethylpyrimidine + H+ <-> Thiamine phosphate + PPi in the cytosol. Tmp-Ppase (EC 2.5.1.3), encoded by bbk:BARBAKC583_0155 or bbk:BARBAKC583_0442.
- ATP + Thiamine phosphate -> ADP + TPP in the cytosol. ATP:thiamin-phosphate phosphotransferase (EC 2.7.4.16), encoded by dvn:HQ394_00345.
- Thiamin + ATP <-> AMP + TPP + H+ in the cytosol. Thiamine Pyrophosphokinase (EC 2.7.6.2), encoded by bbk:BARBAKC583_0128.
- H2O + TPP <-> Phosphate + H+ + Thiamine phosphate in the cytosol. Thiamin Diphosphate Phosphohydrolase (EC 3.6.1.15), encoded by psuu:Psuf_007680.
- H2O + Thiamine phosphate -> Phosphate + H+ + Thiamin in the cytosol. Rxnqt-4191.D (EC 3.1.3.-, 3.1.3.100, 3.1.3.2), encoded by psuu:Psuf_007680.
- Glycine -> Iminoglycine + 2 H+ in the cytosol. glycine oxidase (EC 1.4.3.19), encoded by bbk:BARBAKC583_0445 or rhi:NGR_b02920.
- Pyruvate + H+ + Glyceraldehyde3-phosphate -> CO2 + 1-deoxy-D-xylulose5-phosphate in the cytosol. 1-Deoxy-D-Xylulose-5-Phosphate Synthase (EC 2.2.1.7), encoded by bbk:BARBAKC583_0400.

Genes: bbk:BARBAKC583_0446, bbk:BARBAKC583_0155, bbk:BARBAKC583_0442, dvn:HQ394_00345, bbk:BARBAKC583_0441, bbk:BARBAKC583_0128, bbk:BARBAKC583_0445, rhi:NGR_b02920, psuu:Psuf_007680, bbk:BARBAKC583_0400